Glyoxylate and dicarboxylate metabolism in an organism or community that the file does not name
Subsystem of SRR9275562.asm1 (Gibbons-Lab/2021_microbiome_course_data), a genome-scale metabolic model of an organism or community that the file does not name. It holds 4 reactions and 4 genes.
The model file names no subsystems; reactions are grouped by the subsystem or pathway that their identifiers have in BiGG, VMH, KEGG or MetaCyc, so a group may be only a fragment of its pathway.

reaction | equation | compartment | EC | gene rule | PMID
2-dehydro-3-deoxy-phosphogluconate aldolase | 4 Hydroxy 2 oxoglutarate ⇌ Glyoxylate + Pyruvate | cytosol | 4.1.3.16, 4.1.3.42 | - | -
Glyoxylate oxidase | Glyoxylate + H2O + Nicotinamide adenine dinucleotide → 2 H+ + Nicotinamide adenine dinucleotide - reduced + Oxalate | cytosol | - | k141_65_39 or k141_66_42 | -
Serine-glyoxilate aminotransferase | Glyoxylate + L-Serine ⇌ Glycine + Hydroxypyruvate | cytosol | 2.6.1.45 | - | -
(3R)-3-Hydroxybutanoyl-CoA hydro-lyase | (R)-3-Hydroxybutyryl-CoA ⇌ Crotonoyl-CoA + H2O | cytosol | 4.2.1.55 | k141_52_11 or k141_52_12 | -

Genes: k141_65_39, k141_66_42, k141_52_11, k141_52_12